iYL1228 (SophiaSantos/DesignOptimizationMicrobialCommunities): Cofactor and Prosthetic Group Biosynthesis
Organism: Klebsiella pneumoniae subsp. pneumoniae MGH 78578
151 reactions and 140 genes.

1. GDP diphosphokinase (GDPDPK), EC 2.7.6.5
   GDP + ATP => AMP + H+ + Guanosine 3',5'-bis(diphosphate)  (cytoplasm)
   Genes: KPN_03126 or KPN_03998

2. guanosine-3',5'-bis(diphosphate) 3'-diphosphatase (PPGPPDP), EC 3.1.7.2
   Guanosine 3',5'-bis(diphosphate) + H2O => Diphosphate + GDP  (cytoplasm)
   Genes: KPN_03998

3. GTP cyclohydrolase I (GTPCI), EC 3.5.4.16
   H2O + GTP => H+ + 2-Amino-4-hydroxy-6-(erythro-1,2,3-trihydroxypropyl)dihydropteridine triphosphate + Formate  (cytoplasm)
   Genes: KPN_02591

4. Dihydroneopterin triphosphate pyrophosphatase (DNTPPA), EC 3.6.1.67
   2-Amino-4-hydroxy-6-(erythro-1,2,3-trihydroxypropyl)dihydropteridine triphosphate + H2O => Diphosphate + H+ + Dihydroneopterin monophosphate  (cytoplasm)
   Genes: KPN_00103 or KPN_02379

5. dihydroneopterin triphosphate 2'-epimerase (DHPTPE), EC 5.1.99.
   2-Amino-4-hydroxy-6-(erythro-1,2,3-trihydroxypropyl)dihydropteridine triphosphate <=> dihydromonapterin-triphosphate  (cytoplasm)
   Genes: KPN_02693

6. isochorismate synthase (ICHORS), EC 5.4.4.2
   chorismate <=> Isochorismate  (cytoplasm)
   Genes: KPN_02663

7. 2-succinyl-6-hydroxy-2,4-cyclohexadiene 1-carboxylate synthase (SHCHCS2)
   Isochorismate + Succinate semialdehyde-thiamin diphosphate anion => 2-Succinyl-6-hydroxy-2,4-cyclohexadiene-1-carboxylate + Pyruvate + Thiamine diphosphate  (cytoplasm)
   Genes: KPN_02662

8. O-succinylbenzoate-CoA synthase (SUCBZS), EC 4.2.1.113
   2-Succinyl-6-hydroxy-2,4-cyclohexadiene-1-carboxylate => o-Succinylbenzoate + H2O  (cytoplasm)
   Genes: KPN_02659

9. o-succinylbenzoate-CoA ligase (SUCBZL), EC 6.2.1.26
   o-Succinylbenzoate + CoA + ATP => AMP + Diphosphate + O-Succinylbenzoyl-CoA  (cytoplasm)
   Genes: KPN_02658

10. naphthoate synthase (NPHS), EC 4.1.3.36
   O-Succinylbenzoyl-CoA => 1,4-Dihydroxy-2-naphthoate + CoA  (cytoplasm)
   Genes: KPN_02660

11. 1,4-dihydroxy-2-naphthoate octaprenyltransferase (DHNAOT4), EC 2.5.1.74
   1,4-Dihydroxy-2-naphthoate + H+ + all-trans-Octaprenyl diphosphate => Diphosphate + 2-Demethylmenaquinol 8 + CO2  (cytoplasm)
   Genes: KPN_04225

12. S-adenosylmethione:2-demthylmenaquinole methyltransferase (menaquinone 8) (AMMQLT8), EC 2.1.1.163
   S-Adenosyl-L-methionine + 2-Demethylmenaquinol 8 => H+ + Menaquinol 8 + S-Adenosyl-L-homocysteine  (cytoplasm)
   Genes: KPN_04329

13. 1-deoxy-D-xylulose 5-phosphate synthase (DXPS), EC 2.2.1.7
   H+ + Pyruvate + Glyceraldehyde 3-phosphate => CO2 + 1-deoxy-D-xylulose 5-phosphate  (cytoplasm)
   Genes: KPN_00372

14. 1-deoxy-D-xylulose reductoisomerase (DXPRIi), EC 1.1.1.267
   H+ + NADPH + 1-deoxy-D-xylulose 5-phosphate => NADP+ + 2-C-methyl-D-erythritol 4-phosphate  (cytoplasm)
   Genes: KPN_00186

15. 2-C-methyl-D-erythritol 4-phosphate cytidylyltransferase (MEPCT), EC 2.7.7.60
   H+ + CTP + 2-C-methyl-D-erythritol 4-phosphate => 4-(cytidine 5'-diphospho)-2-C-methyl-D-erythritol + Diphosphate  (cytoplasm)
   Genes: KPN_03109

16. 4-(cytidine 5'-diphospho)-2-C-methyl-D-erythritol kinase (CDPMEK), EC 2.7.1.148
   4-(cytidine 5'-diphospho)-2-C-methyl-D-erythritol + ATP => H+ + 2-phospho-4-(cytidine 5'-diphospho)-2-C-methyl-D-erythritol + ADP  (cytoplasm)
   Genes: KPN_02237

17. 2-C-methyl-D-erythritol 2,4-cyclodiphosphate synthase (MECDPS), EC 4.6.1.12
   2-phospho-4-(cytidine 5'-diphospho)-2-C-methyl-D-erythritol => 2-C-methyl-D-erythritol 2,4-cyclodiphosphate + CMP  (cytoplasm)
   Genes: KPN_03108

18. 2C-methyl-D-erythritol 2,4 cyclodiphosphate dehydratase (MECDPDH2)
   2-C-methyl-D-erythritol 2,4-cyclodiphosphate + NADH => NAD+ + H2O + 1-hydroxy-2-methyl-2-(E)-butenyl 4-diphosphate  (cytoplasm)
   Genes: KPN_02845

19. 1-hydroxy-2-methyl-2-(E)-butenyl 4-diphosphate reductase (ipdp) (IPDPS), EC 1.17.1.2
   H+ + NADH + 1-hydroxy-2-methyl-2-(E)-butenyl 4-diphosphate => NAD+ + H2O + Isopentenyl diphosphate  (cytoplasm)
   Genes: KPN_00024

20. geranyltranstransferase (GRTT), EC 2.5.1.10
   Isopentenyl diphosphate + Geranyl diphosphate => Farnesyl diphosphate + Diphosphate  (cytoplasm)
   Genes: KPN_00373

21. Octaprenyl pyrophosphate synthase (OCTDPS), EC 2.5.1.90
   Farnesyl diphosphate + 5 Isopentenyl diphosphate => 5 Diphosphate + all-trans-Octaprenyl diphosphate  (cytoplasm)
   Genes: KPN_03597

22. Hydroxybenzoate octaprenyltransferase (HBZOPT), EC 2.5.1.39
   all-trans-Octaprenyl diphosphate + 4-Hydroxybenzoate => Diphosphate + 3-Octaprenyl-4-hydroxybenzoate  (cytoplasm)
   Genes: KPN_04428

23. Octaprenyl-hydroxybenzoate decarboxylase (OPHBDC), EC 4.1.1.98
   H+ + 3-Octaprenyl-4-hydroxybenzoate => 2-Octaprenylphenol + CO2  (cytoplasm)
   Genes: KPN_02701 or KPN_04337

24. 2-Octaprenylphenol hydroxylase (OPHHX)
   2-Octaprenylphenol + 0.5 O2 => 2-Octaprenyl-6-hydroxyphenol  (cytoplasm)
   Genes: KPN_04331

25. 2-octaprenyl-6-hydroxyphenol methylase (OHPHM), EC 2.1.1.222
   2-Octaprenyl-6-hydroxyphenol + S-Adenosyl-L-methionine => 2-Octaprenyl-6-methoxyphenol + H+ + S-Adenosyl-L-homocysteine  (cytoplasm)
   Genes: KPN_02641

26. 2-octaprenyl-6-methoxyphenol hydroxylase (OMPHHX)
   2-Octaprenyl-6-methoxyphenol + 0.5 O2 => 2-Octaprenyl-6-methoxy-1,4-benzoquinol  (cytoplasm)
   Genes: KPN_03343

27. 2-Octaprenyl-6-methoxy-benzoquinol methylase (OMBZLM), EC 2.1.1.201
   S-Adenosyl-L-methionine + 2-Octaprenyl-6-methoxy-1,4-benzoquinol => H+ + 2-Octaprenyl-3-methyl-6-methoxy- 1,4-benzoquinol + S-Adenosyl-L-homocysteine  (cytoplasm)
   Genes: KPN_04329

28. 2-Octaprenyl-3-methyl-6-methoxy-1,4-benzoquinol hydroxylase (OMMBLHX)
   2-Octaprenyl-3-methyl-6-methoxy- 1,4-benzoquinol + 0.5 O2 => 2-Octaprenyl-3-methyl-5-hydroxy-6-methoxy-1,4-benzoquinol  (cytoplasm)
   Genes: KPN_00687

29. 3-Dimethylubiquinonol 3-methyltransferase (DMQMT), EC 2.1.1.64
   S-Adenosyl-L-methionine + 2-Octaprenyl-3-methyl-5-hydroxy-6-methoxy-1,4-benzoquinol => H+ + Ubiquinol-8 + S-Adenosyl-L-homocysteine  (cytoplasm)
   Genes: KPN_02641

30. Heme O synthase (HEMEOS), EC 2.5.1.-
   Farnesyl diphosphate + H2O + Protoheme => Diphosphate + Heme O  (cytoplasm)
   Genes: KPN_00390

31. Undecaprenyl diphosphate synthase (UDCPDPS), EC 2.5.1, 2.5.1.31, 2.5.1.
   Farnesyl diphosphate + 8 Isopentenyl diphosphate => Undecaprenyl diphosphate + 8 Diphosphate  (cytoplasm)
   Genes: KPN_00187

32. dimethylallyltranstransferase (DMATT), EC 2.5.1.1
   Isopentenyl diphosphate + Dimethylallyl diphosphate => Diphosphate + Geranyl diphosphate  (cytoplasm)
   Genes: KPN_00373

33. isopentenyl-diphosphate D-isomerase (IPDDI), EC 5.3.3.2
   Isopentenyl diphosphate <=> Dimethylallyl diphosphate  (cytoplasm)
   Genes: KPN_03317

34. 1-hydroxy-2-methyl-2-(E)-butenyl 4-diphosphate reductase (dmpp) (DMPPS), EC 1.17.1.2
   H+ + NADH + 1-hydroxy-2-methyl-2-(E)-butenyl 4-diphosphate => NAD+ + H2O + Dimethylallyl diphosphate  (cytoplasm)
   Genes: KPN_00024

35. thiazole phosphate synthesis (THZPSN)
   L-Cysteine + ATP + L-Tyrosine + 1-deoxy-D-xylulose 5-phosphate => AMP + Diphosphate + H+ + L-Alanine + 4-Hydroxy-benzyl alcohol + H2O + CO2 + 4-Methyl-5-(2-phosphoethyl)-thiazole  (cytoplasm)
   Genes: KPN_00369 or (KPN_00375 and KPN_02862 and KPN_04371 and KPN_04372 and KPN_04373 and KPN_04374)

36. thiamine-phosphate diphosphorylase (TMPPP), EC 2.5.1.3
   H+ + 2-Methyl-4-amino-5-hydroxymethylpyrimidine diphosphate + 4-Methyl-5-(2-phosphoethyl)-thiazole => Diphosphate + Thiamin monophosphate  (cytoplasm)
   Genes: KPN_04375

37. thiamine-phosphate kinase (TMPK), EC 2.7.4.16
   ATP + Thiamin monophosphate => ADP + Thiamine diphosphate  (cytoplasm)
   Genes: KPN_00369 or KPN_00375

38. 2-oxoglutarate decarboxylase (OXGDC2), EC 4.1.1.71
   H+ + 2-Oxoglutarate + Thiamine diphosphate => Succinate semialdehyde-thiamin diphosphate anion + CO2  (cytoplasm)
   Genes: KPN_02662

39. thiamin pyrophosphatase (TDP), EC 3.6.1, 3.6.1.-, 3.6.1.15
   H2O + Thiamine diphosphate => H+ + Phosphate + Thiamin monophosphate  (cytoplasm)
   Genes: KPN_01142

40. 8-amino-7-oxononanoate synthase (AOXSr), EC 2.3.1.47
   H+ + L-Alanine + Pimeloyl-CoA <=> CoA + CO2 + 8-Amino-7-oxononanoate  (cytoplasm)
   Genes: KPN_00801

41. adenosylmethionine-8-amino-7-oxononanoate transaminase (AMAOTr), EC 2.6.1.62
   S-Adenosyl-L-methionine + 8-Amino-7-oxononanoate <=> S-Adenosyl-4-methylthio-2-oxobutanoate + 7,8-Diaminononanoate  (cytoplasm)
   Genes: KPN_00799

42. dethiobiotin synthase (DBTS), EC 6.3.3.3
   ATP + CO2 + 7,8-Diaminononanoate => 3 H+ + Dethiobiotin + Phosphate + ADP  (cytoplasm)
   Genes: KPN_00803

43. Biotin synthase (BTS4), EC 2.8.1.6
   S-Adenosyl-L-methionine + Dethiobiotin + Sulfur => H+ + 5'-Deoxyadenosine + Biotin + L-Methionine  (cytoplasm)
   Genes: KPN_00800

44. 5'-deoxyadenosine nuclosidase (5DOAN)
   5'-Deoxyadenosine + H2O => 5'-deoxyribose + Adenine  (cytoplasm)
   Genes: KPN_00174

45. alanine transaminase (ALATA_L2)
   L-Alanine + Pyridoxal 5'-phosphate => Pyruvate + Pyridoxamine 5'-phosphate  (cytoplasm)
   Genes: KPN_00903 and KPN_02876

46. hypothetical enyme (HYPOE), EC 3.1.3.74
   Pyridoxamine 5'-phosphate + H2O => Pyridoxamine + Phosphate  (cytoplasm)

47. pyridoxamine kinase (PYDAMK), EC 2.7.1.35
   Pyridoxamine + ATP => H+ + Pyridoxamine 5'-phosphate + ADP  (cytoplasm)
   Genes: KPN_02766

48. pyridoxamine 5'-phosphate oxidase (PYAM5PO), EC 1.4.3.5
   Pyridoxamine 5'-phosphate + H2O + O2 => Hydrogen peroxide + Pyridoxal 5'-phosphate + Ammonium  (cytoplasm)
   Genes: KPN_01976

49. Pyridoxal 5-phosphate phosphatase (PYDXPP), EC 3.1.3.74
   Pyridoxal 5'-phosphate + H2O => Pyridoxal + Phosphate  (cytoplasm)

50. pyridoxal kinase (PYDXK), EC 2.7.1.35
   Pyridoxal + ATP => H+ + Pyridoxal 5'-phosphate + ADP  (cytoplasm)
   Genes: KPN_01974 or KPN_02766

51. D-alanine transaminase (ALATA_D2)
   Pyridoxal 5'-phosphate + D-Alanine => Pyruvate + Pyridoxamine 5'-phosphate  (cytoplasm)
   Genes: KPN_00903 and KPN_02876

52. Pyridoxine 5'-phosphate synthase (PDX5PS)
   O-Phospho-4-hydroxy-L-threonine + NAD+ + 1-deoxy-D-xylulose 5-phosphate => H+ + NADH + 2 H2O + Pyridoxine 5'-phosphate + CO2 + Phosphate  (cytoplasm)
   Genes: KPN_01121 or (KPN_00049 and KPN_02889)

53. Pyridoxine 5-phosphate phosphatase (PDXPP), EC 3.1.3.74
   H2O + Pyridoxine 5'-phosphate => Pyridoxine + Phosphate  (cytoplasm)

54. pyridoxine kinase (PYDXNK), EC 2.7.1.35
   Pyridoxine + ATP => H+ + Pyridoxine 5'-phosphate + ADP  (cytoplasm)
   Genes: KPN_02766

55. pyridoxine 5'-phosphate oxidase (PDX5POi), EC 1.4.3.5
   Pyridoxine 5'-phosphate + O2 => Hydrogen peroxide + Pyridoxal 5'-phosphate  (cytoplasm)
   Genes: KPN_01976

56. isochorismatase (ICHORT), EC 3.3.2.1
   Isochorismate + H2O => Pyruvate + 2,3-Dihydro-2,3-dihydroxybenzoate  (cytoplasm)
   Genes: KPN_00613

57. 2,3-dihydro-2,3-dihydroxybenzoate dehydrogenase (DHBD), EC 1.3.1.28
   NAD+ + 2,3-Dihydro-2,3-dihydroxybenzoate <=> H+ + NADH + 2,3-Dihydroxybenzoate  (cytoplasm)
   Genes: KPN_00614

58. 2,3-dihydroxybenzoate adenylate synthase (DHBS), EC 2.7.7.58
   H+ + ATP + 2,3-Dihydroxybenzoate => Diphosphate + (2,3-Dihydroxybenzoyl)adenylate  (cytoplasm)
   Genes: KPN_00612

59. enterochelin synthase (ENTCS)
   3 L-seryl-AMP + 3 (2,3-Dihydroxybenzoyl)adenylate => 6 AMP + 9 H+ + Enterochelin  (cytoplasm)
   Genes: KPN_00601

60. L-aspartate oxidase (ASPO4)
   Menaquinone 8 + L-Aspartate => H+ + Menaquinol 8 + Iminoaspartate  (cytoplasm)
   Genes: KPN_02899

61. quinolinate synthase (QULNS), EC 2.5.1.72
   Dihydroxyacetone phosphate + Iminoaspartate => 2 H2O + Phosphate + Quinolinate  (cytoplasm)
   Genes: KPN_00754

62. nicotinate-nucleotide diphosphorylase (carboxylating) (NNDPR), EC 2.4.2.19
   2 H+ + 5-Phospho-alpha-D-ribose 1-diphosphate + Quinolinate => Diphosphate + Nicotinate D-ribonucleotide + CO2  (cytoplasm)
   Genes: KPN_00111

63. Nicotinate-nucleotide dimethylbenzimidazole phosphoribosyltransferase (NNDMBRT), EC 2.4.2.21
   Nicotinate D-ribonucleotide + 5,6-Dimethylbenzimidazole => H+ + Nicotinate + N1-(5-Phospho-alpha-D-ribosyl)-5,6-dimethylbenzimidazole  (cytoplasm)
   Genes: KPN_02463 or KPN_03182

64. alpha-ribazole 5-phosphate phosphatase (RZ5PP), EC 3.1.3.73
   N1-(5-Phospho-alpha-D-ribosyl)-5,6-dimethylbenzimidazole + H2O => N1-(alpha-D-ribosyl)-5,6-dimethylbenzimidazole + Phosphate  (cytoplasm)
   Genes: KPN_00670

65. Adenosylcobalamin 5'-phosphate synthase (ADOCBLS), EC 2.7.8.26
   N1-(alpha-D-ribosyl)-5,6-dimethylbenzimidazole + Adenosine-GDP-cobinamide => H+ + GMP + Adenosylcobalamin  (cytoplasm)
   Genes: KPN_02464

66. cob(I)alamin adenosyltransferase (CBLAT), EC 2.5.1.17
   H+ + ATP + Cob(I)alamin <=> Inorganic triphosphate + Adenosylcobalamin  (cytoplasm)
   Genes: KPN_01266

67. Cobinamide adenyltransferase (CBIAT), EC 2.5.1.17
   Cobinamide + H+ + ATP <=> Inorganic triphosphate + Adenosyl cobinamide  (cytoplasm)
   Genes: KPN_01266

68. Adenosyl cobinamide kinase (ADOCBIK), EC 2.7.1.156
   ATP + Adenosyl cobinamide => H+ + Adenosyl cobinamide phosphate + ADP  (cytoplasm)
   Genes: KPN_03183

69. Adenosyl cobinamide phosphate guanyltransferase (ACBIPGT), EC 2.7.7.62
   H+ + GTP + Adenosyl cobinamide phosphate => Diphosphate + Adenosine-GDP-cobinamide  (cytoplasm)
   Genes: KPN_03183

70. nicotinic acid mononucleotide pyrophosphorylase (NAMNPP), EC 6.3.4.21
   Nicotinate + ATP + H2O + 5-Phospho-alpha-D-ribose 1-diphosphate => Diphosphate + Nicotinate D-ribonucleotide + Phosphate + ADP  (cytoplasm)
   Genes: KPN_00967

71. L-aspartate oxidase (ASPO5), EC 1.5.99
   Fumarate + L-Aspartate => H+ + Iminoaspartate + Succinate  (cytoplasm)
   Genes: KPN_02899

72. L-aspartate oxidase (ASPO3)
   L-Aspartate + Ubiquinone-8 => H+ + Ubiquinol-8 + Iminoaspartate  (cytoplasm)
   Genes: KPN_02899

73. L-aspartate oxidase (ASPO6), EC 1.4.3.16
   L-Aspartate + O2 => H+ + Hydrogen peroxide + Iminoaspartate  (cytoplasm)
   Genes: KPN_02899

74. aspartate 1-decarboxylase (ASP1DC), EC 4.1.1.11, 4.1.1.15
   H+ + L-Aspartate => beta-Alanine + CO2  (cytoplasm)
   Genes: KPN_00139

75. pantothenate synthase (PANTS), EC 6.3.2.1
   (R)-Pantoate + beta-Alanine + ATP => AMP + Diphosphate + H+ + (R)-Pantothenate  (cytoplasm)
   Genes: KPN_00140

76. pantothenate kinase (PNTK), EC 2.7.1.33
   ATP + (R)-Pantothenate => H+ + D-4'-Phosphopantothenate + ADP  (cytoplasm)
   Genes: KPN_04352

77. phosphopantothenate-cysteine ligase (PPNCL2), EC 6.3.2.5
   CTP + L-Cysteine + D-4'-Phosphopantothenate => Diphosphate + N-((R)-4-Phosphopantothenoyl)-L-cysteine + H+ + CMP  (cytoplasm)
   Genes: KPN_03979

78. phosphopantothenoylcysteine decarboxylase (PPCDC), EC 4.1.1.36
   N-((R)-4-Phosphopantothenoyl)-L-cysteine + H+ => Pantetheine 4'-phosphate + CO2  (cytoplasm)
   Genes: KPN_03979

79. pantetheine-phosphate adenylyltransferase (PTPATi), EC 2.7.7.3
   H+ + ATP + Pantetheine 4'-phosphate => Diphosphate + Dephospho-CoA  (cytoplasm)
   Genes: KPN_03974

80. triphosphoribosyl-dephospho-CoA synthase (TPRDCOAS), EC 2.4.2.52
   Dephospho-CoA + ATP => 2'-(5''-triphosphoribosyl)-3'-dephospho-CoA + Adenine  (cytoplasm)
   Genes: KPN_00038

81. dephospho-CoA kinase (DPCOAK), EC 2.7.1.24
   Dephospho-CoA + ATP => H+ + CoA + ADP  (cytoplasm)
   Genes: KPN_00106

82. NAD diphosphatase (NADDP), EC 3.6.1.22, 3.6.1.9
   NAD+ + H2O => AMP + 2 H+ + NMN  (cytoplasm)
   Genes: KPN_02758 or KPN_04378

83. NMN nucleosidase (NMNN), EC 3.2.2.14
   H2O + NMN => H+ + alpha-D-Ribose 5-phosphate + Nicotinamide  (cytoplasm)

84. nicotinamidase (NNAM), EC 3.5.1.19
   Nicotinamide + H2O => Nicotinate + Ammonium  (cytoplasm)
   Genes: KPN_01202

85. nicotinamide-nucleotide adenylyltransferase (NMNAT), EC 2.7.7.1, 2.7.7.18
   H+ + ATP + NMN => Diphosphate + NAD+  (cytoplasm)
   Genes: KPN_00671 or KPN_04845

86. 1-Deoxy-D-xylulose kinase (DXYLK), EC 2.7.1
   ATP + 1-deoxy-D-xylulose => H+ + 1-deoxy-D-xylulose 5-phosphate + ADP  (cytoplasm)
   Genes: KPN_03928

87. dihydroneopterin aldolase (DHNPA2)
   Dihydroneopterin => 6-hydroxymethyl dihydropterin + Glycolaldehyde  (cytoplasm)
   Genes: KPN_03462

88. 6-hydroxymethyl-dihydropterin pyrophosphokinase (HPPK2), EC 2.7.6.3
   6-hydroxymethyl dihydropterin + ATP => AMP + 6-hydroxymethyl-dihydropterin pyrophosphate + H+  (cytoplasm)
   Genes: KPN_00142

89. dihydropteroate synthase (DHPS2), EC 2.5.1.15
   4-Aminobenzoate + 6-hydroxymethyl-dihydropterin pyrophosphate => Diphosphate + Dihydropteroate  (cytoplasm)
   Genes: KPN_03587

90. dihydrofolate synthase (DHFS), EC 6.3.2.12, 6.3.2.17
   L-Glutamate + Dihydropteroate + ATP => H+ + 7,8-Dihydrofolate + Phosphate + ADP  (cytoplasm)
   Genes: KPN_02705

91. dihydrofolate reductase (DHFR), EC 1.5.1.3
   H+ + NADPH + 7,8-Dihydrofolate <=> NADP+ + 5,6,7,8-Tetrahydrofolate  (cytoplasm)
   Genes: KPN_00045 or KPN_01523

92. NAD synthase (nh3) (NADS1), EC 6.3.1.5, 6.3.5.1
   ATP + Ammonium + Deamino-NAD+ => AMP + Diphosphate + H+ + NAD+  (cytoplasm)
   Genes: KPN_01228

93. glutathione hydralase (periplasmic) (GTHRDHpp), EC 3.4.19, 3.4.19.13
   H2O + Reduced glutathione => L-Glutamate + Cys-Gly  (periplasm)
   Genes: KPN_03807

94. Fe(III) reduction (FE3Ri)
   FADH2 + 2 Fe3+ => 2 H+ + FAD + 2 Fe2+  (cytoplasm)
   Genes: KPN_04338

95. sirohydrochlorin ferrochetalase (SHCHF), EC 4.99.1.4
   sirohydrochlorin + Fe2+ => 3 H+ + Siroheme  (cytoplasm)
   Genes: KPN_03754

96. Isochorismate Synthase (ICHORSi)
   chorismate => Isochorismate  (cytoplasm)
   Genes: KPN_00611

97. formaldehyde dehydrogenase (FALDH2), EC 1.1.1, 1.1.1.284
   NAD+ + hydroxymethylglutathione <=> H+ + NADH + S-Formylglutathione  (cytoplasm)
   Genes: KPN_01952

98. S-Formylglutathione hydralase (SFGTHi), EC 3.1.2.12
   H2O + S-Formylglutathione => H+ + Formate + Reduced glutathione  (cytoplasm)
   Genes: KPN_02592

99. glutathione oxidoreductase (GTHOr), EC 1.8.1.7
   Oxidized glutathione + H+ + NADPH <=> NADP+ + 2 Reduced glutathione  (cytoplasm)
   Genes: KPN_03866

100. FAD reductase (FADRx), EC 1.5.1.36, 1.5.1.37, 1.5.1.45
   H+ + NADH + FAD => FADH2 + NAD+  (cytoplasm)
   Genes: KPN_04338

101. acyl-carrier protein synthase (ACPS1), EC 2.7.8.7
   apoprotein + CoA => H+ + Adenosine 3',5'-bisphosphate + acyl carrier protein  (cytoplasm)
   Genes: KPN_02888

102. hydroxymethylpyrimidine kinase (ATP) (HMPK1), EC 2.7.1.49
   ATP + 4-Amino-5-hydroxymethyl-2-methylpyrimidine => H+ + 4-Amino-2-methyl-5-phosphomethylpyrimidine + ADP  (cytoplasm)
   Genes: KPN_02550 or KPN_02760

103. phosphomethylpyrimidine kinase (PMPK), EC 2.7.4.7
   ATP + 4-Amino-2-methyl-5-phosphomethylpyrimidine => 2-Methyl-4-amino-5-hydroxymethylpyrimidine diphosphate + ADP  (cytoplasm)
   Genes: KPN_02550

104. 2-Methyl-4-amino-5-hydroxymethylpyrimidine diphosphatase (2MAHMP)
   H2O + 2-Methyl-4-amino-5-hydroxymethylpyrimidine diphosphate => H+ + Phosphate + 4-Amino-2-methyl-5-phosphomethylpyrimidine  (cytoplasm)
   Genes: KPN_00408 or KPN_01142

105. Erythrose 4-phosphate dehydrogenase (E4PD), EC 1.2.1.72
   NAD+ + D-Erythrose 4-phosphate + H2O <=> 2 H+ + NADH + 4-Phospho-D-erythronate  (cytoplasm)
   Genes: KPN_03356

106. Erythronate 4-phosphate (4per) dehydrogenase (PERD), EC 1.1.1.290
   NAD+ + 4-Phospho-D-erythronate <=> H+ + 2-Oxo-3-hydroxy-4-phosphobutanoate + NADH  (cytoplasm)
   Genes: KPN_02710

107. O-Phospho-4-hydroxy-L-threonine:2-oxoglutarate aminotransferase (OHPBAT), EC 2.6.1.52
   L-Glutamate + 2-Oxo-3-hydroxy-4-phosphobutanoate <=> O-Phospho-4-hydroxy-L-threonine + 2-Oxoglutarate  (cytoplasm)
   Genes: KPN_00935

108. 4-Hydroxy-L-threonine synthase (4HTHRS), EC 4.2.3, 4.2.3.1
   O-Phospho-4-hydroxy-L-threonine + H2O => 4-Hydroxy-L-threonine + Phosphate  (cytoplasm)
   Genes: KPN_00004

109. GTP diphosphokinase (GTPDPK), EC 2.7.6.5
   ATP + GTP => AMP + H+ + Guanosine 3'-diphosphate 5'-triphosphate  (cytoplasm)
   Genes: KPN_03126

110. guanosine-5'-triphosphate,3'-diphosphate diphosphatase (GTPDPDP), EC 3.6.1.11, 3.6.1.40
   H2O + Guanosine 3'-diphosphate 5'-triphosphate => H+ + Guanosine 3',5'-bis(diphosphate) + Phosphate  (cytoplasm)
   Genes: KPN_04280

111. 3-methyl-2-oxobutanoate hydroxymethyltransferase (MOHMT), EC 2.1.2.11
   3-Methyl-2-oxobutanoate + H2O + 5,10-Methylenetetrahydrofolate => 5,6,7,8-Tetrahydrofolate + 2-Dehydropantoate  (cytoplasm)
   Genes: KPN_00141

112. 2-dehydropantoate 2-reductase (DPR), EC 1.1.1.169
   H+ + NADPH + 2-Dehydropantoate => NADP+ + (R)-Pantoate  (cytoplasm)
   Genes: KPN_00378 or KPN_04273

113. FAD reductase (FADRx2), EC 1.5.1.30, 1.5.1.45
   H+ + NADPH + FAD => NADP+ + FADH2  (cytoplasm)
   Genes: KPN_03118 and KPN_03119

114. hydroxyethylthiazole kinase (HETZK), EC 2.7.1.50
   ATP + 4-Methyl-5-(2-hydroxyethyl)-thiazole => H+ + ADP + 4-Methyl-5-(2-phosphoethyl)-thiazole  (cytoplasm)
   Genes: KPN_02551

115. Chorismate pyruvate lyase (CHRPL), EC 4.1.3.40
   chorismate => Pyruvate + 4-Hydroxybenzoate  (cytoplasm)
   Genes: KPN_04427

116. GTP cyclohydrolase II (25drapp) (GTPCII2), EC 3.5.4.25
   3 H2O + GTP => Diphosphate + 2 H+ + Formate + 2,5-Diamino-6-(ribosylamino)-4-(3H)-pyrimidinone 5'-phosphate  (cytoplasm)
   Genes: KPN_01273

117. diaminohydroxyphosphoribosylaminopryrimidine deaminase (25drapp) (DHPPDA2), EC 3.5.4.26
   H+ + H2O + 2,5-Diamino-6-(ribosylamino)-4-(3H)-pyrimidinone 5'-phosphate => Ammonium + 5-Amino-6-(5'-phosphoribosylamino)uracil  (cytoplasm)
   Genes: KPN_00366

118. 5-amino-6-(5-phosphoribosylamino)uracil reductase (APRAUR), EC 1.1.1.193
   H+ + NADPH + 5-Amino-6-(5'-phosphoribosylamino)uracil => NADP+ + 5-Amino-6-(5'-phosphoribitylamino)uracil  (cytoplasm)
   Genes: KPN_00366

119. NAD kinase (NADK), EC 2.7.1.23
   NAD+ + ATP => NADP+ + H+ + ADP  (cytoplasm)
   Genes: KPN_02937

120. 4-amino-2-methyl-5-phosphomethylpyrimidine synthetase (AMPMS2)
   NAD+ + 5-amino-1-(5-phospho-D-ribosyl)imidazole + H2O => 3 H+ + 2 Formate + NADH + 4-Amino-2-methyl-5-phosphomethylpyrimidine  (cytoplasm)
   Genes: KPN_04376

121. Biotin sulfoxide reductase (BSORx)
   H+ + d-biotin d-sulfoxide + NADH => NAD+ + Biotin + H2O  (cytoplasm)
   Genes: KPN_03909

122. Biotin sulfoxide reductase (BSORy), EC 1.-.-.-
   H+ + NADPH + d-biotin d-sulfoxide => NADP+ + Biotin + H2O  (cytoplasm)
   Genes: KPN_03909

123. 3,4-Dihydroxy-2-butanone-4-phosphate synthase (DB4PS), EC 4.1.99.12
   D-Ribulose 5-phosphate => H+ + Formate + 3,4-dihydroxy-2-butanone 4-phosphate  (cytoplasm)
   Genes: KPN_03454

124. riboflavin synthase (RBFSa), EC 2.5.1.78, 2.5.1.9
   4-(1-D-Ribitylamino)-5-aminouracil + 3,4-dihydroxy-2-butanone 4-phosphate => 2 H2O + Phosphate + 6,7-Dimethyl-8-(1-D-ribityl)lumazine  (cytoplasm)
   Genes: KPN_02000

125. riboflavin synthase (RBFSb), EC 2.5.1.9
   2 6,7-Dimethyl-8-(1-D-ribityl)lumazine => Riboflavin + 4-(1-D-Ribitylamino)-5-aminouracil  (cytoplasm)
   Genes: KPN_00367

126. flavin reductase (NAD) (FLVRx), EC 1.5.1.36, 1.5.1.41
   Riboflavin + H+ + NADH => NAD+ + Reduced riboflavin  (cytoplasm)
   Genes: KPN_04338

127. riboflavin kinase (RBFK), EC 2.7.1.26
   Riboflavin + ATP => H+ + FMN + ADP  (cytoplasm)
   Genes: KPN_00020

128. FMN reductase (FMNRx2), EC 1.5.1.-, 1.5.1.38, 1.5.1.39
   H+ + FMN + NADPH => NADP+ + Reduced FMN  (cytoplasm)
   Genes: KPN_00973 or KPN_04338 or (KPN_03118 and KPN_03119)

129. FMN reductase (FMNRx), EC 1.5.1.-, 1.5.1.36, 1.5.1.39
   H+ + FMN + NADH => NAD+ + Reduced FMN  (cytoplasm)
   Genes: KPN_00973 or KPN_04338

130. FMN adenylyltransferase (FMNAT), EC 2.7.7.2
   H+ + FMN + ATP => Diphosphate + FAD  (cytoplasm)
   Genes: KPN_00020

131. flavin reductase (FLVR), EC 1.5.1.30, 1.5.1.41
   Riboflavin + H+ + NADPH => NADP+ + Reduced riboflavin  (cytoplasm)
   Genes: KPN_04338 or (KPN_03118 and KPN_03119)

132. 4-amino-4-deoxychorismate synthase (ADCS), EC 2.6.1.85
   L-Glutamine + chorismate => L-Glutamate + 4-amino-4-deoxychorismate  (cytoplasm)
   Genes: KPN_02328 and KPN_03746

133. 4-aminobenzoate synthase (ADCL), EC 4.1.3.38
   4-amino-4-deoxychorismate => 4-Aminobenzoate + H+ + Pyruvate  (cytoplasm)
   Genes: KPN_01094

134. gamma-glutamylcysteine synthetase (GLUCYS), EC 6.3.2.2
   L-Glutamate + L-Cysteine + ATP => H+ + gamma-L-Glutamyl-L-cysteine + Phosphate + ADP  (cytoplasm)
   Genes: KPN_03019

135. glutathione synthetase (GTHS), EC 6.3.2.3
   ATP + gamma-L-Glutamyl-L-cysteine + Glycine => H+ + Reduced glutathione + Phosphate + ADP  (cytoplasm)
   Genes: KPN_03380

136. Glutamyl-tRNA synthetase (GLUTRS), EC 6.1.1, 6.1.1.17, 6.1.1.24
   L-Glutamate + tRNA (Glu) + ATP => AMP + Diphosphate + L-Glutamyl-tRNA(Glu)  (cytoplasm)
   Genes: KPN_02750

137. glutamyl-tRNA reductase (GLUTRR), EC 1.2.1.70
   H+ + L-Glutamyl-tRNA(Glu) + NADPH => L-Glutamate 1-semialdehyde + NADP+ + tRNA (Glu)  (cytoplasm)
   Genes: KPN_02235

138. glutamate-1-semialdehyde aminotransferase (G1SAT), EC 5.4.3.8
   L-Glutamate 1-semialdehyde <=> 5-Amino-4-oxopentanoate  (cytoplasm)
   Genes: KPN_00169

139. porphobilinogen synthase (PPBNGS), EC 4.2.1.24
   2 5-Amino-4-oxopentanoate => H+ + 2 H2O + Porphobilinogen  (cytoplasm)
   Genes: KPN_00316

140. hydroxymethylbilane synthase (HMBS), EC 2.5.1.61, 4.3.1.8
   H2O + 4 Porphobilinogen => Hydroxymethylbilane + 4 Ammonium  (cytoplasm)
   Genes: KPN_04304

141. uroporphyrinogen-III synthase (UPP3S), EC 4.2.1.75
   Hydroxymethylbilane => Uroporphyrinogen III + H2O  (cytoplasm)
   Genes: KPN_04303

142. uroporphyrinogen methyltransferase (UPP3MT), EC 2.1.1.107
   2 S-Adenosyl-L-methionine + Uroporphyrinogen III => H+ + dihydrosirohydrochlorin + 2 S-Adenosyl-L-homocysteine  (cytoplasm)
   Genes: KPN_03754 or KPN_04302

143. sirohydrochlorin dehydrogenase (NAD) (SHCHD2), EC 1.3.1.76
   NAD+ + dihydrosirohydrochlorin => sirohydrochlorin + H+ + NADH  (cytoplasm)
   Genes: KPN_03754

144. uroporphyrinogen decarboxylase (uroporphyrinogen III) (UPPDC1), EC 4.1.1.37
   4 H+ + Uroporphyrinogen III => 4 CO2 + Coproporphyrinogen III  (cytoplasm)
   Genes: KPN_04379

145. coproporphyrinogen oxidase (O2 required) (CPPPGO), EC 1.3.3.3
   2 H+ + O2 + Coproporphyrinogen III => Protoporphyrinogen IX + 2 H2O + 2 CO2  (cytoplasm)
   Genes: KPN_02779

146. protoporphyrinogen oxidase (aerobic) (PPPGO), EC 1.3.3.4
   Protoporphyrinogen IX + 1.5 O2 => Protoporphyrin + 3 H2O  (cytoplasm)
   Genes: KPN_04344

147. protoporphyrinogen oxidase (anaerobic) (PPPGO3), EC 1.3.3.4
   3 Fumarate + Protoporphyrinogen IX => Protoporphyrin + 3 Succinate  (cytoplasm)
   Genes: KPN_04344

148. Oxygen Independent coproporphyrinogen-III oxidase (CPPPGO2), EC 1.3.98.3, 1.3.99.22
   2 S-Adenosyl-L-methionine + Coproporphyrinogen III => Protoporphyrinogen IX + 2 5'-Deoxyadenosine + 2 CO2 + 2 L-Methionine  (cytoplasm)
   Genes: KPN_03389 or KPN_04175

149. thiamine kinase (TMK), EC 2.7.1.89
   Thiamin + ATP => H+ + ADP + Thiamin monophosphate  (cytoplasm)
   Genes: KPN_01103

150. 2,3-dihydroxybenzoylserine hydrolase (DHBSH)
   2,3-dihydroxybenzoylserine + H2O => L-Serine + 2,3-Dihydroxybenzoate  (cytoplasm)

151. (L-seryl)adenylate synthase (SERASr)
   L-Serine + H+ + ATP <=> Diphosphate + L-seryl-AMP  (cytoplasm)
   Genes: KPN_00605

Genes: KPN_03183, KPN_03019, KPN_00754, KPN_00408, KPN_01142, KPN_00316, KPN_00024, KPN_00800, KPN_02464, KPN_02662, KPN_02750, KPN_02235, KPN_00373, KPN_00366, KPN_03126, KPN_03998, KPN_02845, KPN_04344, KPN_04225, KPN_02591, KPN_00613, KPN_02663, KPN_02641, KPN_02899, KPN_04329, KPN_00973, KPN_04338, KPN_03118, KPN_03119, KPN_02766, KPN_04428, KPN_00139, KPN_00038, KPN_03754, KPN_02758, KPN_04378, KPN_00174, KPN_00020, KPN_03928, KPN_04375, KPN_03462, KPN_00903, KPN_02876, KPN_03974, KPN_00801, KPN_02659, KPN_02658, KPN_00967, KPN_04303, KPN_01228, KPN_00106, KPN_04280, KPN_00004, KPN_00799, KPN_03979, KPN_04302, KPN_03807, KPN_00186, KPN_00103, KPN_02379, KPN_02463, KPN_03182, KPN_02550, KPN_00803, KPN_00369, KPN_00375, KPN_02862, KPN_04371, KPN_04372, KPN_04373, KPN_04374, KPN_00611, KPN_01952, KPN_03108, KPN_03597, KPN_00670, KPN_02779, KPN_02660, KPN_02888, KPN_02760, KPN_03380, KPN_03356, KPN_02710, KPN_00372, KPN_00141, KPN_01266, KPN_02592, KPN_04352, KPN_02693, KPN_03109, KPN_02551, KPN_00140, KPN_02701, KPN_04337, KPN_00142, KPN_04427, KPN_01273, KPN_00614, KPN_00390, KPN_03587, KPN_00612, KPN_00187, KPN_00378, KPN_04273, KPN_00601, KPN_04379, KPN_00687, KPN_00605, KPN_04331, KPN_02937, KPN_03389, KPN_04175, KPN_01202, KPN_00671, KPN_04845, KPN_01974, KPN_00111, KPN_00045, KPN_01523, KPN_02705, KPN_04376, KPN_03909, KPN_01121, KPN_00049, KPN_02889, KPN_00935, KPN_03866, KPN_02237, KPN_03454, KPN_01976, KPN_00367, KPN_04304, KPN_02000, KPN_03343, KPN_01094, KPN_02328, KPN_03746, KPN_03317, KPN_01103, KPN_00169